# De Novo Triacylglycerol Biosynthesis TG(15:0/24:0/24:1(15Z)) (SMP0065120, PW066130)

Organism: Mus musculus
Category: Metabolite Pathway / Metabolic
Propagated by homology from SMP0017088

## Description
A triglyceride (TG, triacylglycerol, TAG, or triacylglyceride) is an ester derived from glycerol and three fatty acids. Triglycerides are the main constituents of body fat in humans and other animals, as well as vegetable fat. They are also present in the blood to enable the bidirectional transference of adipose fat and blood glucose from the liver, and are a major component of human skin oils (Wikipedia). De novo biosynthesis of triglycerides is also known as the phosphatidic acid pathway, and it is mainly associated with the liver and adipose tissue. All membrane-localized enzymes are coloured dark green in the image. First, dihydroxyacetone phosphate (or glycerone phosphate) from glycolysis is used by the cytosolic enzyme glycerol-3-phosphate dehydrogenase [NAD(+)] to synthesize sn-glycerol 3-phosphate. Second, the mitochondrial outer membrane enzyme glycerol-3-phosphate acyltransferase esterifies an acyl-group to the sn-1 position of sn-glycerol 3-phosphate to form 1-acyl-sn-glycerol 3-phosphate (lysophosphatidic acid or LPA). The next three steps are localized to the endoplasmic reticulum membrane. The enzyme 1-acyl-sn-glycerol-3-phosphate acyltransferase converts LPA into phosphatidic acid (1,2-diacyl-sn-glycerol 3-phosphate) by esterifying an acyl-group to the sn-2 position of the glycerol backbone. Next, magnesium-dependent phosphatidate phosphatase catalyzes the conversion of phosphatidic acid into diacylglycerol. Last, the enzyme diacylglycerol O-acyltransferase synthesizes triacylglycerol from diacylglycerol and a fatty acyl-CoA.

## Steps
1. NADH + Dihydroxyacetone phosphate + Hydrogen Ion => NAD + Glycerol 3-phosphate; catalysed by Glycerol-3-phosphate dehydrogenase [NAD(+)], cytoplasmic (Gpd1)
2. Pentadecanoyl-CoA + Glycerol 3-phosphate => Coenzyme A + LPA(15:0/0:0); catalysed by Glycerol-3-phosphate acyltransferase 1, mitochondrial (Gpam)
3. Transport: LPA(15:0/0:0) [Mitochondrial Outer Membrane] => LPA(15:0/0:0) [Endoplasmic Reticulum Membrane]
4. Tetracosanoyl-CoA + LPA(15:0/0:0) => Coenzyme A + PA(15:0/24:0); catalysed by 1-acyl-sn-glycerol-3-phosphate acyltransferase beta (Agpat2)
5. Water + PA(15:0/24:0) => DG(15:0/24:0/0:0) + Phosphate; catalysed by Phosphatidate phosphatase LPIN1 (Lpin1)
6. Nervonoyl-CoA + DG(15:0/24:0/0:0) => Coenzyme A + TG(15:0/24:0/24:1(15Z)); catalysed by Diacylglycerol O-acyltransferase 1 (Dgat1)

## Linked pathways
Glycolysis via Dihydroxyacetone phosphate

## Proteins
Diacylglycerol O-acyltransferase 1 (Dgat1, Q9Z2A7); Glycerol-3-phosphate acyltransferase 1, mitochondrial (Gpam, Q61586); Phosphatidate phosphatase LPIN1 (Lpin1, Q91ZP3); 1-acyl-sn-glycerol-3-phosphate acyltransferase beta (Agpat2, Q8K3K7); Glycerol-3-phosphate dehydrogenase [NAD(+)], cytoplasmic (Gpd1, P13707)

## Metabolites
Coenzyme A; DG(15:0/24:0/0:0); Dihydroxyacetone phosphate; Glycerol 3-phosphate; Hydrogen Ion; LPA(15:0/0:0); NAD; NADH; Nervonoyl-CoA; PA(15:0/24:0); Pentadecanoyl-CoA; Phosphate; TG(15:0/24:0/24:1(15Z)); Tetracosanoyl-CoA; Water

## References
PMID 8944226, PMID 3027100, PMID 3755721, PMID 3015943, PMID 11792863, PMID 11138012, PMID 16141072